GintestinalisAssemblageBGS_B (maureencarey/paradigm): Alanine and Aspartate Metabolism
Organism: an organism or community that the file does not name
4 reactions and 5 genes.
The model file names no subsystems; reactions are grouped by the subsystem or pathway that their identifiers have in BiGG, VMH, KEGG or MetaCyc, so a group may be only a fragment of its pathway.

- 2-Oxoglutarate + L-Alanine -> L-Glutamate + Pyruvate in the cytoplasm. L-alanine transaminase (EC 2.6.1.2), encoded by GSB_12150-t26_1-p1 or GSB_153019-t26_1-p1. Rhea 19456, 19453; KEGG R00258; MetaNetX MNXR95698.
- L-Asparagine + H2O -> L-Aspartate + Ammonium in the cytoplasm. L-asparaginase (EC 3.5.1.1, 3.5.5.4, 3.5.1.38), encoded by GSB_14547-t26_1-p1 or GSB_7865-t26_1-p1. Rhea 21016, 21019; KEGG R00485; MetaNetX MNXR96056.
- 2-Oxoglutarate + L-Aspartate -> L-Glutamate + Oxaloacetate in the cytoplasm. Aspartate transaminase (EC 2.6.1.1), encoded by GSB_12150-t26_1-p1 or GSB_91056-t26_1-p1. Rhea 21825, 21824; KEGG R00355; MetaNetX MNXR96079.
- L-Alanine + Oxaloacetate -> L-Aspartate + Pyruvate in the cytoplasm. E L-alanine-alpha-keto acid aminotransferase (EC 2.6.1.12), no gene assigned. KEGG R00400; MetaNetX MNXR96100.

Genes: GSB_12150-t26_1-p1, GSB_153019-t26_1-p1, GSB_91056-t26_1-p1, GSB_14547-t26_1-p1, GSB_7865-t26_1-p1